A KEGG organism pathway
Organism: Leclercia sp. LSNIH3 (Prokaryotes > Bacteria > Enterobacteria > Leclercia)
Projected from a reference pathway through KEGG orthologs, so not all of it need apply to this organism.

## Reaction sequence 1
Step 1: beta-D-Glucose 6-phosphate => D-Glucono-1,5-lactone 6-phosphate. beta-D-Glucose 6-phosphate + NADP+ <=> D-Glucono-1,5-lactone 6-phosphate + NADPH + H+ (R02736, EC 1.1.1.363, 1.1.1.49). Catalysed by glucose-6-phosphate 1-dehydrogenase: zwf (C3F35_20830). Alternatively: beta-D-Glucose 6-phosphate + NAD+ <=> D-Glucono-1,5-lactone 6-phosphate + NADH + H+ (R10907, EC 1.1.1.363). Catalysed by glucose-6-phosphate 1-dehydrogenase: zwf.
Step 2: D-Glucono-1,5-lactone 6-phosphate => 6-Phospho-D-gluconate. D-Glucono-1,5-lactone 6-phosphate + H2O <=> 6-Phospho-D-gluconate (R02035, EC 3.1.1.31). Catalysed by 6-phosphogluconolactonase: C3F35_03310, C3F35_04885, C3F35_09340.
Step 3: 6-Phospho-D-gluconate => D-Ribulose 5-phosphate. 6-Phospho-D-gluconate + NADP+ <=> D-Ribulose 5-phosphate + CO2 + NADPH + H+ (R01528, EC 1.1.1.44). Catalysed by 6-phosphogluconate dehydrogenase: C3F35_19955. Alternatively: 6-Phospho-D-gluconate + NAD+ <=> D-Ribulose 5-phosphate + CO2 + NADH + H+ (R10221, EC 1.1.1.343). Catalysed by 6-phosphogluconate dehydrogenase: C3F35_19955.
Step 4: D-Ribulose 5-phosphate <=> D-Xylulose 5-phosphate (R01529, EC 5.1.3.1). Catalysed by ribulose-phosphate 3-epimerase: C3F35_13645.
Step 5: From the product of step 3: D-Ribulose 5-phosphate <=> D-Ribose 5-phosphate. D-Ribose 5-phosphate <=> D-Ribulose 5-phosphate (R01056, EC 5.3.1.6). Catalysed by ribose 5-phosphate isomerase A: C3F35_15860.
Step 6: D-Ribose 5-phosphate + D-Xylulose 5-phosphate <=> Sedoheptulose 7-phosphate + D-Glyceraldehyde 3-phosphate. Sedoheptulose 7-phosphate + D-Glyceraldehyde 3-phosphate <=> D-Ribose 5-phosphate + D-Xylulose 5-phosphate (R01641, EC 2.2.1.1). Catalysed by transketolase: C3F35_05720, C3F35_05725, tkt (C3F35_15815), C3F35_17025, C3F35_17030, tkt (C3F35_18245).
Step 7: Sedoheptulose 7-phosphate + D-Glyceraldehyde 3-phosphate <=> D-Erythrose 4-phosphate + D-Fructose 6-phosphate (R08575, EC 2.2.1.2). Catalysed by transaldolase: tal (C3F35_08385), tal (C3F35_18250).
Step 8: D-Erythrose 4-phosphate + D-Xylulose 5-phosphate <=> D-Fructose 6-phosphate + D-Glyceraldehyde 3-phosphate. D-Fructose 6-phosphate + D-Glyceraldehyde 3-phosphate <=> D-Erythrose 4-phosphate + D-Xylulose 5-phosphate (R01067, EC 2.2.1.1). Catalysed by transketolase: C3F35_05720, C3F35_05725, tkt, C3F35_17025, C3F35_17030.
Step 9: D-Fructose 6-phosphate <=> alpha-D-Glucose 6-phosphate. alpha-D-Glucose 6-phosphate <=> D-Fructose 6-phosphate (R13199, EC 5.3.1.9). Catalysed by glucose-6-phosphate isomerase: C3F35_10450.
Step 10: alpha-D-Glucose 6-phosphate <=> beta-D-Glucose 6-phosphate (R02739, EC 5.3.1.9). Catalysed by glucose-6-phosphate isomerase: C3F35_10450.

## Reaction sequence 2
Step 1: alpha-D-Glucose => alpha-D-Glucose 6-phosphate. ATP + alpha-D-Glucose <=> ADP + alpha-D-Glucose 6-phosphate (R01786, EC 2.7.1.2). Catalysed by glucokinase: C3F35_18465.
Step 2: alpha-D-Glucose 6-phosphate <=> D-Fructose 6-phosphate. Reaction R13199 (C3F35_10450), as in step 9 of reaction sequence 1.
Step 3: D-Fructose 6-phosphate => D-Fructose 1,6-bisphosphate. ATP + D-Fructose 6-phosphate <=> ADP + D-Fructose 1,6-bisphosphate (R00756, EC 2.7.1.11). Catalysed by 6-phosphofructokinase 1: pfkA (C3F35_12255); 6-phosphofructokinase 2: C3F35_02085.
Step 4: D-Fructose 1,6-bisphosphate <=> Glycerone phosphate + D-Glyceraldehyde 3-phosphate (R01068, EC 4.1.2.13). Catalysed by fructose-bisphosphate aldolase, class II: C3F35_10170, C3F35_15835; fructose-bisphosphate aldolase, class I: C3F35_19615.
Step 5: Glycerone phosphate <=> D-Glyceraldehyde 3-phosphate. D-Glyceraldehyde 3-phosphate <=> Glycerone phosphate (R01015, EC 5.3.1.1). Catalysed by triosephosphate isomerase (TIM): C3F35_12275.
Step 6: D-Glyceraldehyde 3-phosphate <=> 3-Phospho-D-glyceroyl phosphate. D-Glyceraldehyde 3-phosphate + Orthophosphate + NAD+ <=> 3-Phospho-D-glyceroyl phosphate + NADH + H+ (R01061, EC 1.2.1.12). Catalysed by glyceraldehyde 3-phosphate dehydrogenase (phosphorylating): C3F35_02315, gap (C3F35_22490).
Step 7: 3-Phospho-D-glyceroyl phosphate <=> 3-Phospho-D-glycerate. ATP + 3-Phospho-D-glycerate <=> ADP + 3-Phospho-D-glyceroyl phosphate (R01512, EC 2.7.2.3). Catalysed by phosphoglycerate kinase: C3F35_15830.
Step 8: 3-Phospho-D-glycerate <=> 2-Phospho-D-glycerate. 2-Phospho-D-glycerate <=> 3-Phospho-D-glycerate (R01518, EC 5.4.2.11, 5.4.2.12). Catalysed by 2,3-bisphosphoglycerate-dependent phosphoglycerate mutase: C3F35_04950; 2,3-bisphosphoglycerate-independent phosphoglycerate mutase: C3F35_11070; 2,3-bisphosphoglycerate-dependent phosphoglycerate mutase: C3F35_08450.
Step 9: 2-Phospho-D-glycerate <=> Phosphoenolpyruvate. 2-Phospho-D-glycerate <=> Phosphoenolpyruvate + H2O (R00658, EC 4.2.1.11). Catalysed by enolase 1/2/3: C3F35_16440.
Step 10: Phosphoenolpyruvate => Pyruvate. ATP + Pyruvate <=> ADP + Phosphoenolpyruvate (R00200, EC 2.7.1.40). Catalysed by pyruvate kinase: C3F35_01835, pyk (C3F35_20815).

## Reaction sequence 3
Step 1: Acetyl-CoA + Oxaloacetate <=> Citrate. Citrate + CoA <=> Acetyl-CoA + H2O + Oxaloacetate (R00351, EC 2.3.3.1). Catalysed by citrate synthase: gltA (C3F35_05125).
Step 2: Citrate => Isocitrate. Citrate <=> cis-Aconitate + H2O (R01325, EC 4.2.1.3). Catalysed by aconitate hydratase: C3F35_03320, acnA (C3F35_21820); aconitate hydratase 2 / 2-methylisocitrate dehydratase: acnB (C3F35_07880). Then: Isocitrate <=> cis-Aconitate + H2O (R01900, EC 4.2.1.3). Catalysed by aconitate hydratase: C3F35_03320, acnA; aconitate hydratase 2 / 2-methylisocitrate dehydratase: acnB. Alternatively: Citrate <=> Isocitrate (R01324, EC 4.2.1.3). Catalysed by aconitate hydratase: C3F35_03320, acnA; aconitate hydratase 2 / 2-methylisocitrate dehydratase: acnB.
Step 3: Isocitrate => 2-Oxoglutarate. Isocitrate + NADP+ <=> Oxalosuccinate + NADPH + H+ (R01899, EC 1.1.1.42). Catalysed by isocitrate dehydrogenase: C3F35_02530. Then: Oxalosuccinate <=> 2-Oxoglutarate + CO2 (R00268, EC 1.1.1.42). Catalysed by isocitrate dehydrogenase: C3F35_02530. Alternatively: Isocitrate + NADP+ <=> 2-Oxoglutarate + CO2 + NADPH + H+ (R00267, EC 1.1.1.42). Catalysed by isocitrate dehydrogenase: C3F35_02530.
Step 4: 2-Oxoglutarate + Enzyme N6-(lipoyl)lysine => [Dihydrolipoyllysine-residue succinyltransferase] S-succinyldihydrolipoyllysine. 2-Oxoglutarate + Thiamin diphosphate <=> 3-Carboxy-1-hydroxypropyl-ThPP + CO2 (R00621, EC 1.2.4.2). Catalysed by 2-oxoglutarate dehydrogenase E1 component: C3F35_05095. Then: 3-Carboxy-1-hydroxypropyl-ThPP + Enzyme N6-(lipoyl)lysine <=> [Dihydrolipoyllysine-residue succinyltransferase] S-succinyldihydrolipoyllysine + Thiamin diphosphate (R03316, EC 1.2.4.2). Catalysed by 2-oxoglutarate dehydrogenase E1 component: C3F35_05095. Alternatively: 2-Oxoglutarate + Enzyme N6-(lipoyl)lysine <=> [Dihydrolipoyllysine-residue succinyltransferase] S-succinyldihydrolipoyllysine + CO2 (R01700, EC 1.2.4.2). Catalysed by 2-oxoglutarate dehydrogenase E1 component: C3F35_05095.
Step 5: [Dihydrolipoyllysine-residue succinyltransferase] S-succinyldihydrolipoyllysine => Succinyl-CoA + Enzyme N6-(dihydrolipoyl)lysine. Succinyl-CoA + Enzyme N6-(dihydrolipoyl)lysine <=> CoA + [Dihydrolipoyllysine-residue succinyltransferase] S-succinyldihydrolipoyllysine (R02570, EC 2.3.1.61). Catalysed by 2-oxoglutarate dehydrogenase E2 component (dihydrolipoamide succinyltransferase): C3F35_05090.
Step 6: Enzyme N6-(dihydrolipoyl)lysine => Enzyme N6-(lipoyl)lysine. Enzyme N6-(dihydrolipoyl)lysine + NAD+ <=> Enzyme N6-(lipoyl)lysine + NADH + H+ (R07618, EC 1.8.1.4). Catalysed by dihydrolipoyl dehydrogenase: lpdA (C3F35_07900).
Step 7: Succinyl-CoA <=> Succinate. ATP + Succinate + CoA <=> ADP + Orthophosphate + Succinyl-CoA (R00405, EC 6.2.1.5). Catalysed by succinyl-CoA synthetase alpha subunit: C3F35_05080; succinyl-CoA synthetase beta subunit: C3F35_05085.
Step 8: Succinate <=> Fumarate. Quinone + Succinate <=> Hydroquinone + Fumarate (R02164, EC 1.3.5.1). Catalysed by succinate dehydrogenase flavoprotein subunit: C3F35_05105; succinate dehydrogenase iron-sulfur subunit: sdhB (C3F35_05100); succinate dehydrogenase cytochrome b subunit: sdhC (C3F35_05115); succinate dehydrogenase membrane anchor subunit: sdhD (C3F35_05110); succinate dehydrogenase flavoprotein subunit: C3F35_09825; succinate dehydrogenase iron-sulfur subunit: C3F35_09830; succinate dehydrogenase subunit C: C3F35_09835; succinate dehydrogenase subunit D: C3F35_09840.
Step 9: Fumarate <=> (S)-Malate. (S)-Malate <=> Fumarate + H2O (R01082, EC 4.2.1.2). Catalysed by fumarate hydratase, class I: C3F35_01430; fumarate hydratase, class II: fumC (C3F35_01425).
Step 10: (S)-Malate => Oxaloacetate. (S)-Malate + NAD+ <=> Oxaloacetate + NADH + H+ (R00342, EC 1.1.1.37). Catalysed by malate dehydrogenase: C3F35_14355. Alternatively: (S)-Malate + Quinone <=> Oxaloacetate + Hydroquinone (R00361, EC 1.1.5.4). Catalysed by malate dehydrogenase (quinone): mqo (C3F35_19195).

## Reaction sequence 4
Step 1: Acetyl-CoA + Oxaloacetate <=> Citrate. Reaction R00351 (gltA), as in step 1 of reaction sequence 3.
Step 2: Citrate => cis-Aconitate. Reaction R01325 (C3F35_03320, acnA, acnB), as in step 2 of reaction sequence 3.
Step 3: cis-Aconitate => Isocitrate. Reaction R01900 (C3F35_03320, acnA, acnB), as in step 2 of reaction sequence 3.
Step 4: Isocitrate => Glyoxylate. Isocitrate <=> Succinate + Glyoxylate (R00479, EC 4.1.3.1). Catalysed by isocitrate/methylisocitrate lyase: C3F35_10520.
Step 5: Acetyl-CoA + Glyoxylate <=> (S)-Malate. (S)-Malate + CoA <=> Acetyl-CoA + H2O + Glyoxylate (R00472, EC 2.3.3.9). Catalysed by malate synthase: C3F35_10525.
Step 6: (S)-Malate <=> Oxaloacetate. Reaction R00342 (C3F35_14355), as in step 10 of reaction sequence 3.

## Reaction sequence 5
Step 1: beta-D-Glucose 6-phosphate => D-Glucono-1,5-lactone 6-phosphate. Reaction R02736 (zwf), as in step 1 of reaction sequence 1.
Step 2: D-Glucono-1,5-lactone 6-phosphate => 6-Phospho-D-gluconate. Reaction R02035 (C3F35_03310, C3F35_04885, C3F35_09340), as in step 2 of reaction sequence 1.
Step 3: 6-Phospho-D-gluconate => 2-Dehydro-3-deoxy-6-phospho-D-gluconate. 6-Phospho-D-gluconate <=> 2-Dehydro-3-deoxy-6-phospho-D-gluconate + H2O (R02036, EC 4.2.1.12). Catalysed by phosphogluconate dehydratase: edd (C3F35_20835).
Step 4: 2-Dehydro-3-deoxy-6-phospho-D-gluconate <=> D-Glyceraldehyde 3-phosphate + Pyruvate (R05605, EC 4.1.2.14). Catalysed by 2-dehydro-3-deoxyphosphogluconate aldolase / (4S)-4-hydroxy-2-oxoglutarate aldolase: C3F35_20840.

## Reaction sequence 6
Step 1: Glycine + Lipoylprotein <=> [Protein]-S8-aminomethyldihydrolipoyllysine + CO2 (R03425, EC 1.4.4.2). Catalysed by glycine cleavage system P protein (glycine dehydrogenase): C3F35_15925.
Step 2: [Protein]-S8-aminomethyldihydrolipoyllysine + Tetrahydrofolate <=> Dihydrolipoylprotein + 5,10-Methylenetetrahydrofolate + Ammonia (R04125, EC 2.1.2.10). Catalysed by glycine cleavage system T protein (aminomethyltransferase): gcvT (C3F35_15915).
Step 3: Dihydrolipoylprotein => Lipoylprotein. Dihydrolipoylprotein + NAD+ <=> Lipoylprotein + NADH + H+ (R03815, EC 1.8.1.4). Catalysed by dihydrolipoyl dehydrogenase: lpdA.
Step 4: From the substrate of step 2: Glycine + Tetrahydrofolate => Ammonia + 5,10-Methylenetetrahydrofolate. Glycine + Tetrahydrofolate + NAD+ <=> 5,10-Methylenetetrahydrofolate + Ammonia + CO2 + NADH + H+ (R01221, EC 1.4.1.27). Catalysed by glycine cleavage system P protein (glycine dehydrogenase): C3F35_15925; dihydrolipoyl dehydrogenase: lpdA; glycine cleavage system T protein (aminomethyltransferase): gcvT; glycine cleavage system H protein: gcvH (C3F35_15920).

## Reaction sequence 7
Step 1: 3-Phospho-D-glycerate => 3-Phosphonooxypyruvate. 3-Phospho-D-glycerate + NAD+ <=> 3-Phosphonooxypyruvate + NADH + H+ (R01513, EC 1.1.1.95). Catalysed by D-3-phosphoglycerate dehydrogenase / 2-oxoglutarate reductase: C3F35_15865.
Step 2: 3-Phosphonooxypyruvate => O-Phospho-L-serine. O-Phospho-L-serine + 2-Oxoglutarate <=> 3-Phosphonooxypyruvate + L-Glutamate (R04173, EC 2.6.1.52). Catalysed by phosphoserine aminotransferase: C3F35_03930.
Step 3: O-Phospho-L-serine => L-Serine. O-Phospho-L-serine + H2O <=> L-Serine + Orthophosphate (R00582, EC 3.1.3.3). Catalysed by phosphoserine phosphatase: serB (C3F35_08490).

## Reaction sequence 8
Step 1: Pyruvate + Thiamin diphosphate => 2-(alpha-Hydroxyethyl)thiamine diphosphate. Pyruvate + Thiamin diphosphate <=> 2-(alpha-Hydroxyethyl)thiamine diphosphate + CO2 (R00014, EC 1.2.4.1). Catalysed by pyruvate dehydrogenase E1 component: aceE (C3F35_07910).
Step 2: 2-(alpha-Hydroxyethyl)thiamine diphosphate + Enzyme N6-(lipoyl)lysine <=> [Dihydrolipoyllysine-residue acetyltransferase] S-acetyldihydrolipoyllysine + Thiamin diphosphate (R03270, EC 1.2.4.1). Catalysed by pyruvate dehydrogenase E1 component: aceE.
Step 3: [Dihydrolipoyllysine-residue acetyltransferase] S-acetyldihydrolipoyllysine => Acetyl-CoA + Enzyme N6-(dihydrolipoyl)lysine. Acetyl-CoA + Enzyme N6-(dihydrolipoyl)lysine <=> CoA + [Dihydrolipoyllysine-residue acetyltransferase] S-acetyldihydrolipoyllysine (R02569, EC 2.3.1.12). Catalysed by pyruvate dehydrogenase E2 component (dihydrolipoyllysine-residue acetyltransferase): aceF (C3F35_07905).
* Alternative to steps 1-3: Pyruvate => Acetyl-CoA. Pyruvate + CoA + NAD+ <=> Acetyl-CoA + CO2 + NADH + H+ (R00209, EC 1.2.1.104). Catalysed by pyruvate dehydrogenase E1 component: aceE; dihydrolipoyl dehydrogenase: lpdA; pyruvate dehydrogenase E2 component (dihydrolipoyllysine-residue acetyltransferase): aceF. Alternatively: 2 Reduced ferredoxin + Acetyl-CoA + CO2 + 2 H+ <=> 2 Oxidized ferredoxin + Pyruvate + CoA (R01196, EC 1.2.7.1). Catalysed by pyruvate-ferredoxin/flavodoxin oxidoreductase: nifJ (C3F35_22245). Alternatively: Pyruvate + CoA + Oxidized flavodoxin <=> Acetyl-CoA + CO2 + Reduced flavodoxin (R10866, EC 1.2.8.1). Catalysed by pyruvate-ferredoxin/flavodoxin oxidoreductase: nifJ.
Step 4: Enzyme N6-(dihydrolipoyl)lysine => Enzyme N6-(lipoyl)lysine. Reaction R07618 (lpdA), as in step 6 of reaction sequence 3.

## Reaction sequence 9
Step 1: L-Serine => O-Acetyl-L-serine. L-Serine + Acetyl-CoA <=> O-Acetyl-L-serine + CoA (R00586, EC 2.3.1.30). Catalysed by serine O-acetyltransferase: C3F35_11045.
Step 2: O-Acetyl-L-serine + Hydrogen sulfide => L-Cysteine. O-Acetyl-L-serine + Hydrogen sulfide <=> L-Cysteine + Acetate (R00897, EC 2.5.1.47). Catalysed by cysteine synthase: cysK (C3F35_18345).

## Reaction sequence 10
Step 1: Acetyl-CoA <=> Acetyl phosphate. Acetyl-CoA + Orthophosphate <=> CoA + Acetyl phosphate (R00230, EC 2.3.1.8). Catalysed by phosphate acetyltransferase: C3F35_18920.
Step 2: Acetyl phosphate <=> Acetate. ATP + Acetate <=> ADP + Acetyl phosphate (R00315, EC 2.7.2.1). Catalysed by acetate kinase: C3F35_18925.

## Reaction sequence 11 (genes listed for only part of it)
Step 1: CO2 + D-Ribulose 1,5-bisphosphate => 3-Phospho-D-glycerate. Reaction R00024. No gene is listed for this step.
Step 2: 3-Phospho-D-glycerate <=> 3-Phospho-D-glyceroyl phosphate. Reaction R01512 (C3F35_15830), as in step 7 of reaction sequence 2.
Step 3: 3-Phospho-D-glyceroyl phosphate <=> D-Glyceraldehyde 3-phosphate. Reaction R01061 (C3F35_02315, gap), as in step 6 of reaction sequence 2.
Step 4: D-Glyceraldehyde 3-phosphate <=> Glycerone phosphate. Reaction R01015 (C3F35_12275), as in step 5 of reaction sequence 2.
Step 5: D-Glyceraldehyde 3-phosphate + Glycerone phosphate <=> D-Fructose 1,6-bisphosphate. Reaction R01068 (C3F35_10170, C3F35_15835, C3F35_19615), as in step 4 of reaction sequence 2.
Step 6: D-Fructose 1,6-bisphosphate => D-Fructose 6-phosphate. D-Fructose 1,6-bisphosphate + H2O <=> D-Fructose 6-phosphate + Orthophosphate (R00762, EC 3.1.3.11). Catalysed by fructose-1,6-bisphosphatase II: glpX (C3F35_12295); fructose-1,6-bisphosphatase I: C3F35_09410.
Step 7: D-Fructose 6-phosphate + D-Glyceraldehyde 3-phosphate <=> D-Erythrose 4-phosphate + D-Xylulose 5-phosphate. Reaction R01067 (C3F35_05720, C3F35_05725, tkt, C3F35_17025, C3F35_17030), as in step 8 of reaction sequence 1.
Step 8: D-Erythrose 4-phosphate + Glycerone phosphate => Sedoheptulose 1,7-bisphosphate. Sedoheptulose 1,7-bisphosphate <=> Glycerone phosphate + D-Erythrose 4-phosphate (R01829, EC 4.1.2.13). Catalysed by fructose-bisphosphate aldolase, class II: C3F35_10170, C3F35_15835; fructose-bisphosphate aldolase, class I: C3F35_19615.
Step 9: From the product of step 7: D-Erythrose 4-phosphate + D-Fructose 6-phosphate <=> Sedoheptulose 7-phosphate + D-Glyceraldehyde 3-phosphate. Reaction R08575 (tal), as in step 7 of reaction sequence 1.
Step 10: From the product of step 8: Sedoheptulose 1,7-bisphosphate => Sedoheptulose 7-phosphate. Reaction R01845. No gene is listed for this step.
Step 11: Sedoheptulose 7-phosphate + D-Glyceraldehyde 3-phosphate <=> D-Ribose 5-phosphate + D-Xylulose 5-phosphate. Reaction R01641 (C3F35_05720, C3F35_05725, tkt, C3F35_17025, C3F35_17030), as in step 6 of reaction sequence 1.
Step 12: D-Ribose 5-phosphate <=> D-Ribulose 5-phosphate. Reaction R01056 (C3F35_15860), as in step 5 of reaction sequence 1.
Step 13: From the product of step 11: D-Xylulose 5-phosphate <=> D-Ribulose 5-phosphate. Reaction R01529 (C3F35_13645), as in step 4 of reaction sequence 1.
Step 14: D-Ribulose 5-phosphate => D-Ribulose 1,5-bisphosphate. ATP + D-Ribulose 5-phosphate <=> ADP + D-Ribulose 1,5-bisphosphate (R01523, EC 2.7.1.19). Catalysed by phosphoribulokinase: C3F35_13735.

## Reaction sequence 12 (genes listed for only part of it)
Step 1: Acetyl-CoA <=> Pyruvate. Reaction R01196 (nifJ), as in the alternative to steps 1-3 of reaction sequence 8. Alternatively: Reaction R10866 (nifJ), as in the alternative to steps 1-3 of reaction sequence 8.
Step 2: Pyruvate => Phosphoenolpyruvate. ATP + Pyruvate + H2O <=> AMP + Phosphoenolpyruvate + Orthophosphate (R00199, EC 2.7.9.2). Catalysed by pyruvate, water dikinase: C3F35_01900.
Step 3: Phosphoenolpyruvate => Oxaloacetate. Orthophosphate + Oxaloacetate <=> H2O + Phosphoenolpyruvate + CO2 (R00345, EC 4.1.1.31). Catalysed by phosphoenolpyruvate carboxylase: C3F35_12440.
Step 4: Oxaloacetate <=> (S)-Malate. Reaction R00342 (C3F35_14355), as in step 10 of reaction sequence 3.
Step 5: (S)-Malate <=> Fumarate. Reaction R01082 (C3F35_01430, fumC), as in step 9 of reaction sequence 3.
Step 6: Fumarate <=> Succinate. Reaction R02164 (C3F35_05105, sdhB, sdhC, sdhD, C3F35_09825, C3F35_09830, C3F35_09835, C3F35_09840), as in step 8 of reaction sequence 3.
Step 7: Succinate <=> Succinyl-CoA. Reaction R00405 (C3F35_05080, C3F35_05085), as in step 7 of reaction sequence 3.
Step 8: Succinyl-CoA <=> 2-Oxoglutarate. Reaction R01197. No gene is listed for this step.
Step 9: 2-Oxoglutarate <=> Isocitrate. Reaction R00267 (C3F35_02530), as in step 3 of reaction sequence 3.
Step 10: Isocitrate => cis-Aconitate. Reaction R01900 (C3F35_03320, acnA, acnB), as in step 2 of reaction sequence 3.
Step 11: cis-Aconitate => Citrate. Reaction R01325 (C3F35_03320, acnA, acnB), as in step 2 of reaction sequence 3.
Step 12: Citrate => (3S)-Citryl-CoA. Reaction R01322. No gene is listed for this step.
Step 13: (3S)-Citryl-CoA => Oxaloacetate + Acetyl-CoA. Reaction R00354. No gene is listed for this step.

## Further reactions
* Acetyl-CoA => Malonyl-CoA. ATP + Acetyl-CoA + HCO3- <=> ADP + Orthophosphate + Malonyl-CoA (R00742, EC 6.4.1.2). Catalysed by acetyl-CoA carboxylase, biotin carboxylase subunit: accC (C3F35_14225); acetyl-CoA carboxylase carboxyl transferase subunit alpha: C3F35_07595; acetyl-CoA carboxylase carboxyl transferase subunit beta: C3F35_18830; acetyl-CoA carboxylase biotin carboxyl carrier protein: C3F35_14230.
* 3-Hydroxypropionyl-CoA => Propenoyl-CoA. 3-Hydroxypropionyl-CoA <=> Propenoyl-CoA + H2O (R03045, EC 4.2.1.17). Catalysed by 3-hydroxyacyl-CoA dehydrogenase / enoyl-CoA hydratase / 3-hydroxybutyryl-CoA epimerase: fadJ (C3F35_18745); 3-hydroxyacyl-CoA dehydrogenase / enoyl-CoA hydratase / 3-hydroxybutyryl-CoA epimerase / enoyl-CoA isomerase: fadB (C3F35_12915).
* Crotonoyl-CoA <=> (S)-3-Hydroxybutanoyl-CoA. (S)-3-Hydroxybutanoyl-CoA <=> Crotonoyl-CoA + H2O (R03026, EC 4.2.1.17). Catalysed by 3-hydroxyacyl-CoA dehydrogenase / enoyl-CoA hydratase / 3-hydroxybutyryl-CoA epimerase: fadJ; 3-hydroxyacyl-CoA dehydrogenase / enoyl-CoA hydratase / 3-hydroxybutyryl-CoA epimerase / enoyl-CoA isomerase: fadB.
* (S)-3-Hydroxybutanoyl-CoA <=> Acetoacetyl-CoA. (S)-3-Hydroxybutanoyl-CoA + NAD+ <=> Acetoacetyl-CoA + NADH + H+ (R01975, EC 1.1.1.35). Catalysed by 3-hydroxyacyl-CoA dehydrogenase / enoyl-CoA hydratase / 3-hydroxybutyryl-CoA epimerase: fadJ; 3-hydroxyacyl-CoA dehydrogenase / enoyl-CoA hydratase / 3-hydroxybutyryl-CoA epimerase / enoyl-CoA isomerase: fadB.
* Acetoacetyl-CoA <=> Acetyl-CoA. 2 Acetyl-CoA <=> CoA + Acetoacetyl-CoA (R00238, EC 2.3.1.9). Catalysed by acetyl-CoA C-acetyltransferase: C3F35_16060.
* Acetoacetyl-CoA <=> (R)-3-Hydroxybutanoyl-CoA. (R)-3-Hydroxybutanoyl-CoA + NADP+ <=> Acetoacetyl-CoA + NADPH + H+ (R01977, EC 1.1.1.36). Catalysed by acetoacetyl-CoA reductase: C3F35_03305.
* Hydrogen peroxide => Oxygen. 2 Hydrogen peroxide <=> Oxygen + 2 H2O (R00009, EC 1.11.1.6). Catalysed by catalase: C3F35_02130.
* Glycine => L-Serine. 5,10-Methylenetetrahydrofolate + Glycine + H2O <=> Tetrahydrofolate + L-Serine (R00945, EC 2.1.2.1). Catalysed by glycine hydroxymethyltransferase: C3F35_17745.
* (S)-Malate <=> Pyruvate. (S)-Malate + NAD+ <=> Pyruvate + CO2 + NADH + H+ (R00214, EC 1.1.1.38). Catalysed by malate dehydrogenase (oxaloacetate-decarboxylating): C3F35_00355.
* Acetate => Acetyl-CoA. ATP + Acetate + CoA <=> AMP + Diphosphate + Acetyl-CoA (R00235, EC 6.2.1.1). Catalysed by acetyl-CoA synthetase: acs (C3F35_10200).
* CO2 => Formate. CO2 + Hydrogen <=> Formate (R12754, EC 1.17.98.5). Catalysed by formate dehydrogenase (hydrogenase) / hydrogen-dependent carbon dioxide reductase: C3F35_10185, C3F35_16895, C3F35_16910.
* 10-Formyltetrahydrofolate => 5,10-Methenyltetrahydrofolate. 5,10-Methenyltetrahydrofolate + H2O <=> 10-Formyltetrahydrofolate + H+ (R01655, EC 3.5.4.9). Catalysed by methylenetetrahydrofolate dehydrogenase (NADP+) / methenyltetrahydrofolate cyclohydrolase: C3F35_06180.
* 5,10-Methenyltetrahydrofolate => 5,10-Methylenetetrahydrofolate. 5,10-Methylenetetrahydrofolate + NADP+ <=> 5,10-Methenyltetrahydrofolate + NADPH (R01220, EC 1.5.1.5). Catalysed by methylenetetrahydrofolate dehydrogenase (NADP+) / methenyltetrahydrofolate cyclohydrolase: C3F35_06180.
* 5,10-Methylenetetrahydrofolate => 5-Methyltetrahydrofolate. 5-Methyltetrahydrofolate + NAD+ <=> 5,10-Methylenetetrahydrofolate + NADH + H+ (R07168, EC 1.5.1.54). Catalysed by methylenetetrahydrofolate reductase (NADH): metF (C3F35_12385).
* 2-Dehydro-3-deoxy-D-gluconate => 2-Dehydro-3-deoxy-6-phospho-D-gluconate. ATP + 2-Dehydro-3-deoxy-D-gluconate <=> ADP + 2-Dehydro-3-deoxy-6-phospho-D-gluconate (R01541, EC 2.7.1.45). Catalysed by 2-dehydro-3-deoxygluconokinase: C3F35_10820, C3F35_12990.
* Oxaloacetate => Phosphoenolpyruvate. ATP + Oxaloacetate <=> ADP + Phosphoenolpyruvate + CO2 (R00341, EC 4.1.1.49). Catalysed by phosphoenolpyruvate carboxykinase (ATP): pckA (C3F35_13555).
* (S)-Malate <=> Pyruvate + CO2. (S)-Malate + NADP+ <=> Pyruvate + CO2 + NADPH + H+ (R00216, EC 1.1.1.40). Catalysed by malate dehydrogenase (oxaloacetate-decarboxylating)(NADP+): C3F35_18260.
* D-Ribose 5-phosphate <=> 5-Phospho-alpha-D-ribose 1-diphosphate. ATP + D-Ribose 5-phosphate <=> AMP + 5-Phospho-alpha-D-ribose 1-diphosphate (R01049, EC 2.7.6.1). Catalysed by ribose-phosphate pyrophosphokinase: C3F35_21400.
* (Z)-But-2-ene-1,2,3-tricarboxylate <=> (2S,3R)-3-Hydroxybutane-1,2,3-tricarboxylate. (2S,3R)-3-Hydroxybutane-1,2,3-tricarboxylate <=> (Z)-But-2-ene-1,2,3-tricarboxylate + H2O (R04425, EC 4.2.1.99). Catalysed by aconitate hydratase 2 / 2-methylisocitrate dehydratase: acnB; aconitate hydratase A / 2-methylisocitrate dehydratase: C3F35_03320, acnA.
* (S)-3-Hydroxybutanoyl-CoA <=> Acetoacetyl-CoA. (S)-3-Hydroxybutanoyl-CoA + NADP+ <=> Acetoacetyl-CoA + NADPH + H+ (R01976, EC 1.1.1.157). Catalysed by 3-hydroxybutyryl-CoA dehydrogenase: paaC (C3F35_22340).
* 2-Oxoglutarate => Succinyl-CoA. 2-Oxoglutarate + CoA + NAD+ <=> Succinyl-CoA + CO2 + NADH + H+ (R08549, EC 1.2.1.105). Catalysed by 2-oxoglutarate dehydrogenase E1 component: C3F35_05095; dihydrolipoyl dehydrogenase: lpdA; 2-oxoglutarate dehydrogenase E2 component (dihydrolipoamide succinyltransferase): C3F35_05090.
* alpha-D-Glucose 6-phosphate <=> beta-D-Fructose 6-phosphate (R02740, EC 5.3.1.9). Catalysed by glucose-6-phosphate isomerase: C3F35_10450.
* L-Serine => Ammonia + Pyruvate. L-Serine <=> Pyruvate + Ammonia (R00220, EC 4.3.1.17, 4.3.1.19). Catalysed by L-serine dehydratase: C3F35_16345, C3F35_21045; threonine dehydratase: ilvA (C3F35_12580), C3F35_14885.
* Ammonia => Carbamoyl phosphate. ATP + Ammonia + HCO3- <=> ADP + Carbamoyl phosphate + H2O (R00150, EC 2.7.2.2). Catalysed by carbamate kinase: C3F35_17000.
* Formate => CO2. Formate + NAD+ <=> H+ + CO2 + NADH (R00519, EC 1.17.1.9). Catalysed by formate dehydrogenase major subunit: fdnG (C3F35_12120); formate dehydrogenase iron-sulfur subunit: fdxH (C3F35_12115); formate dehydrogenase subunit gamma: C3F35_12110.
* D-Gluconic acid => 6-Phospho-D-gluconate. ATP + D-Gluconic acid <=> ADP + 6-Phospho-D-gluconate (R01737, EC 2.7.1.12). Catalysed by gluconokinase: C3F35_13415.
* Formaldehyde => Formate. S-Formylglutathione + H2O <=> Formate + Glutathione (R00527, EC 3.1.2.12). Catalysed by S-formylglutathione hydrolase: fghA (C3F35_19380), fghA (C3F35_25385).
* Formaldehyde => Formate. Formaldehyde + NAD+ + H2O <=> Formate + NADH + H+ (R00604, EC 1.2.1.46). Catalysed by glutathione-independent formaldehyde dehydrogenase: C3F35_24245, C3F35_26355.
* Formaldehyde => Formate. S-(Hydroxymethyl)glutathione + NAD+ <=> S-Formylglutathione + NADH + H+ (R06983, EC 1.1.1.284). Catalysed by S-(hydroxymethyl)glutathione dehydrogenase / alcohol dehydrogenase: C3F35_22765, C3F35_25395.

This pathway is Carbon metabolism - Leclercia sp. LSNIH3.
KEGG pathway leh01200
Class: Pathway map

Carbon metabolism is the most basic aspect of life. This map presents an overall view of central carbon metabolism, where the number of carbons is shown for each compound denoted by a circle, excluding a cofactor (CoA, CoM, THF, or THMPT) that is replaced by an asterisk. The map contains carbon utilization pathways of glycolysis (map00010), pentose phosphate pathway (map00030), and citrate cycle (map00020), and six known carbon fixation pathways (map00710 and map00720) as well as some pathways of methane metabolism (map00680). The six carbon fixation pathways are: (1) reductive pentose phosphate cycle (Calvin cycle) in plants and cyanobacteria that perform oxygenic photosynthesis, (2) reductive citrate cycle in photosynthetic green sulfur bacteria and some chemolithoautotrophs, (3) 3-hydroxypropionate bi-cycle in photosynthetic green nonsulfur bacteria, two variants of 4-hydroxybutyrate pathways in Crenarchaeota called (4) hydroxypropionate-hydroxybutyrate cycle and (5) dicarboxylate-hydroxybutyrate cycle, and (6) reductive acetyl-CoA pathway in methanogenic bacteria.

## Modules complete in this genome
* Serine biosynthesis, glycerate-3P => serine (M00020)
* Cysteine biosynthesis, serine => cysteine (M00021)
* Citrate cycle, first carbon oxidation, oxaloacetate => 2-oxoglutarate (M00010)
* Citrate cycle, second carbon oxidation, 2-oxoglutarate => oxaloacetate (M00011)
* Glyoxylate cycle (M00012)
* Glycolysis, core module involving three-carbon compounds (M00002)
* Pentose phosphate pathway (Pentose phosphate cycle) (M00004)
* PRPP biosynthesis, ribose-5P => PRPP (M00005)
* Pentose phosphate pathway, oxidative phase, glucose-6P => ribulose-5P (M00006)
* Glycolysis (Embden-Meyerhof pathway), glucose => pyruvate (M00001)
* Pentose phosphate pathway, non-oxidative phase, fructose-6P => ribose-5P (M00007)
* Entner-Doudoroff pathway, glucose-6P => glyceraldehyde-3P + pyruvate (M00008)
* Citrate cycle (TCA cycle, Krebs cycle) (M00009)
* Glycine cleavage system (M00621)
* Phosphate acetyltransferase-acetate kinase pathway, acetyl-CoA => acetate (M00579)
* CAM (Crassulacean acid metabolism), dark (M00168)
* Pyruvate oxidation, pyruvate => acetyl-CoA (M00307)
